One subsystem of SRR9220656.asm1 (Gibbons-Lab/2021_microbiome_course_data), a genome-scale metabolic model of an organism or community that the file does not name: 3 reactions and 2 genes.
The model file names no subsystems; reactions are grouped by the subsystem or pathway that their identifiers have in BiGG, VMH, KEGG or MetaCyc, so a group may be only a fragment of its pathway.

- CTP + D-Tagatose 6-phosphate → CDP + H+ + D-Tagatose 1,6-biphosphate in the cytosol. CT6PT, encoded by k141_73_83.
- Alpha-D-Galactose 1-phosphate + H+ + UTP ⇌ Diphosphate + UDPgalactose in the cytosol. Galactose 1 phosphate uridylyltransferase (EC 2.7.7.10, 2.7.7.64), encoded by k141_115_48. Rhea 14209, 14210; KEGG R00502; MetaNetX MNXR100014.
- D-Tagatose 6-phosphate + UTP → H+ + D-Tagatose 1,6-biphosphate + UDP in the cytosol. UT6PT, encoded by k141_73_83.

Subsystem: Galactose metabolism